AGORA2 Acinetobacter lwoffii TG19636: Lysine metabolism
Organism: Acinetobacter lwoffii TG19636
17 reactions and 19 genes.

1. Lysine biosynthesis AAA pathway 2/AcetylCoA to Lysine
   N2-Acetyl-L-aminoadipyl-delta-phosphate + NADPH → N2-Acetyl-L-aminoadipate semialdehyde + NADP+ + phosphate  (cytosol)
   Genes: B799_RS0117005 or WP_005103005.1

2. Acetyl-L,L-diaminopimelate aminotransferase, EC 2.6.1.-
   2-Oxoglutarate + N6-Acetyl-LL-2,6-diaminoheptanedioate ⇌ N Acetyl L 2 amino 6 oxopimelate + L-glutamate  (cytosol)
   Genes: 1221307.3.3065.peg

3. succinyldiaminopimelate transaminase, EC 2.6.1.17
   2-Oxoglutarate + N-Succinyl-LL-2,6-diaminoheptanedioate ⇌ L-glutamate + N-Succinyl-2-L-amino-6-oxoheptanedioate  (cytosol)
   Genes: 1221307.3.2664_9.peg

4. N2-(D-1-carboxylethyl)-L-lysine:NADP+ oxidoreductase (L-lysine-forming)
   H2O + Lysopine + NADP+ ⇌ H+ + L-lysine + NADPH + Pyruvate  (cytosol)
   Genes: WP_004732930.1 or B799_RS0116720

5. Lysine 2,3-aminomutase (EC 5.4.3.2)
   L-lysine ⇌ (3S)-3,6-Diaminohexanoate  (cytosol)
   Genes: B799_RS0115045

6. Lysine racemase
   L-lysine ⇌ D-lysine  (cytosol)
   Genes: B799_RS0110705 or B799_RS0118085

7. 4-hydroxy-tetrahydrodipicolinate synthase
   L-Aspartate 4-semialdehyde + Pyruvate ⇌ 4-hydroxy-tetrahydrodipicolinate + H2O + H+  (cytosol)
   Genes: 1221307.3.1436.peg

8. 4-hydroxy-tetrahydrodipicolinate reductase
   4-hydroxy-tetrahydrodipicolinate + H+ + NADH ⇌ H2O + NAD+ + 2,3,4,5-Tetrahydrodipicolinate  (cytosol)
   Genes: 1221307.3.940.peg

9. tetrahydrodipicolinate succinylase, EC 2.3.1.117
   H2O + Succinyl-CoA + 2,3,4,5-Tetrahydrodipicolinate → CoA + N-Succinyl-2-L-amino-6-oxoheptanedioate  (cytosol)
   Genes: 1221307.3.709.peg

10. 2,5-Diaminohexanoate:NADP+ oxidoreductase (deaminating)
   2,5-Diaminohexanoate + H2O + NADP+ ⇌ 2-Amino-5-oxohexanoate + H+ + NADPH + Ammonium  (cytosol)
   Genes: WP_004279649.1

11. 2,5-Diaminohexanoate:NAD+ oxidoreductase (deaminating)
   2,5-Diaminohexanoate + H2O + NAD+ ⇌ 2-Amino-5-oxohexanoate + H+ + NADH + Ammonium  (cytosol)
   Genes: WP_004279649.1

12. N-acetyl-L,L-diaminopimelate deacetylase, EC 3.5.1.47
   H2O + N6-Acetyl-LL-2,6-diaminoheptanedioate ⇌ LL-2,6-Diaminoheptanedioate + Acetate  (cytosol)
   Genes: 1221307.3.2442_17.peg

13. diaminopimelate epimerase, EC 5.1.1.7
   LL-2,6-Diaminoheptanedioate ⇌ meso-2,6-Diaminoheptanedioate  (cytosol)
   Genes: 1221307.3.982.peg

14. diaminopimelate decarboxylase, EC 4.1.1.20
   meso-2,6-Diaminoheptanedioate + H+ → CO2 + L-lysine  (cytosol)
   Genes: 1221307.3.167_21.peg or 1221307.3.2481_22.peg

15. HMR 6975, EC 2.1.1.43
   S-Adenosyl-L-methionine + Peptidyl-L-lysine → Protein N6-Methyl-L-Lysine + S-Adenosyl-L-homocysteine  (cytosol)
   Genes: B799_RS0107735

16. S-Adenosyl-L-Methionine:Cytochrome-C-L-Lysine N6-Methyltransferase, EC 2.1.1.43
   Protein N6-Methyl-L-Lysine + S-Adenosyl-L-methionine → Protein N6,N6-dimethyl-L-lysine + S-Adenosyl-L-homocysteine  (cytosol)
   Genes: B799_RS0107735

17. succinyl-diaminopimelate desuccinylase, EC 3.5.1.18
   H2O + N-Succinyl-LL-2,6-diaminoheptanedioate → LL-2,6-Diaminoheptanedioate + Succinate  (cytosol)
   Genes: 1221307.3.2231.peg